YT_bin_6_pep (JianfengLiu1/Biohydrogen_GEMs_iMeta): Nicotinate and nicotinamide metabolism
Organism: an organism or community that the file does not name
3 reactions and 2 genes.
The model file names no subsystems; reactions are grouped by the subsystem or pathway that their identifiers have in BiGG, VMH, KEGG or MetaCyc, so a group may be only a fragment of its pathway.

- L-Aspartate + NAD+ => 2 H+ + Iminoaspartate + NADH in the cytosol. L-aspartate oxidase (EC 1.4.1.21), encoded by YT_bin_6_GM001059. Rhea 42440, 42441; KEGG R07410; MetaNetX MNXR96089.
- L-Aspartate + NADP+ => 2 H+ + Iminoaspartate + NADPH in the cytosol. L-aspartate oxidase (EC 1.4.1.21), encoded by YT_bin_6_GM001059. Rhea 42444, 42445; KEGG R07407; MetaNetX MNXR96090.
- H+ + Nicotinate + 5-Phospho-alpha-D-ribose 1-diphosphate <=> Nicotinate D-ribonucleotide + Diphosphate in the cytosol. NAPRTase (rev) (EC 2.4.2.11), encoded by YT_bin_6_GM000123. Rhea 13393, 13394; MetaNetX MNXR101910.